One subsystem of Theobroma_cacao_SEED_model (dengxiao01/model_contorl), a genome-scale metabolic model of Theobroma cacao: 4 reactions and 6 genes.
The model file names no subsystems; reactions are grouped by the subsystem or pathway that their identifiers have in BiGG, VMH, KEGG or MetaCyc, so a group may be only a fragment of its pathway.

reaction | equation | compartment | EC | gene rule | PMID
Malonyl-CoA:4-Coumaroyl-CoA malonyltransferase(cyclizing) | 3 H+ + 3 Malonyl-CoA + 4-Coumaroyl-CoA -> 4 CoA + 3 CO2 + Isosalipurpol | cytosol_0 | 2.3.1.74 | Thecc1EG020384t1 or Thecc1EG024558t1 or Thecc1EG035383t1 or Thecc1EG024559t1 or Thecc1EG017370t1 | -
Malonyl-CoA:4-Coumaroyl-CoA malonyltransferase(cyclizing) | 3 H+ + 3 Malonyl-CoA + 4-Coumaroyl-CoA -> 4 CoA + 3 CO2 + Isosalipurpol | nucleus_0 | 2.3.1.74 | Thecc1EG020384t1 or Thecc1EG024558t1 or Thecc1EG035383t1 or Thecc1EG024559t1 or Thecc1EG017370t1 | -
Malonyl-CoA:4-Coumaroyl-CoA malonyltransferase(cyclizing) | 3 H+ + 3 Malonyl-CoA + 4-Coumaroyl-CoA -> 4 CoA + 3 CO2 + Isosalipurpol | endoplasmic_Reticulum_0 | 2.3.1.74 | Thecc1EG020384t1 or Thecc1EG024558t1 or Thecc1EG035383t1 or Thecc1EG024559t1 or Thecc1EG017370t1 | -
flavonoid,NADPH:oxygen oxidoreductase (3'-hydroxylating) | NADPH + O2 + H+ + Naringenin -> H2O + NADP + Eriodictyol | endoplasmic_Reticulum_0 | 1.14.13.21, 1.14.13.88 | Thecc1EG014241t2 | -

Subsystem: Flavonoid biosynthesis